Central Metabolism in an organism or community that the file does not name
Subsystem of SRR9205930.asm1 (Gibbons-Lab/2021_microbiome_course_data), a genome-scale metabolic model of an organism or community that the file does not name. It holds 8 reactions and 12 genes.
The model file names no subsystems; reactions are grouped by the subsystem or pathway that their identifiers have in BiGG, VMH, KEGG or MetaCyc, so a group may be only a fragment of its pathway.

reaction | equation | compartment | EC | gene rule | PMID
13PPDH: 1,3-propanediol dehydrogenase | 3-Hydroxypropanal + H+ + Nicotinamide adenine dinucleotide - reduced ⇌ 1,3-Propanediol + Nicotinamide adenine dinucleotide | cytosol | 1.1.1.202 | k141_41_23 | -
G3PD: Glycerol-3-phosphate dehydrogenase (FAD) | Flavin adenine dinucleotide oxidized + Glycerol 3-phosphate ⇌ Dihydroxyacetone phosphate + Flavin adenine dinucleotide reduced | cytosol | 1.1.5.3, 1.1.99.5 | k141_62_69 | -
IBTMr: Isobutyryl-CoA mutase | Butanoyl-CoA ⇌ Isobutyryl-CoA | cytosol | 5.4.99.13 | k141_62_171 | -
INS2D: Inositol 2-dehydrogenase | Myo-Inositol + Nicotinamide adenine dinucleotide → 2-Inosose + H+ + Nicotinamide adenine dinucleotide - reduced | cytosol | 1.1.1.18 | k141_21_79 or k141_52_150 or k141_52_152 | -
OCOAT1: 3-oxoacid CoA-transferase (Succinyl-CoA: acetoacetate) | Acetoacetate + Succinyl-CoA ⇌ Acetoacetyl-CoA + Succinate | cytosol | 2.8.3.5 | k141_24_154 or k141_28_4 | -
FRD2rpp: Fumarate reductase / succinate dehydrogenase (irreversible) (periplasmic, membrane potential dissipating) | 2 H+ [periplasm] + Menaquinone 8 [cytosol] + Succinate [cytosol] → Fumarate [cytosol] + 2 H+ [cytosol] + Menaquinol 8 [cytosol] | several | - | k141_21_104 and k141_21_105 and k141_21_106 | -
PPDK: Pyruvate,phosphate dikinase. | ATP + Phosphate + Pyruvate → AMP + H+ + Phosphoenolpyruvate + Diphosphate | cytosol | 2.7.9.1 | k141_8_2 | -
VACOAI: Vinylacetyl-CoA Delta-isomerase | Vinylacetyl-CoA ⇌ Crotonoyl-CoA | cytosol | 5.3.3.3 | - | -

Genes: k141_41_23, k141_21_104, k141_21_105, k141_21_106, k141_62_69, k141_62_171, k141_21_79, k141_52_150, k141_52_152, k141_24_154, k141_28_4, k141_8_2